One subsystem of Escherichia_coli_O85:H1_strain_03-3638_SEED_model (emmamglass/reconstructor), a genome-scale metabolic model of Escherichia coli O85:H1: 3 reactions and 2 genes.
The model file names no subsystems; reactions are grouped by the subsystem or pathway that their identifiers have in BiGG, VMH, KEGG or MetaCyc, so a group may be only a fragment of its pathway.

reaction | equation | compartment | EC | gene rule | PMID
D-Gluconate:NADP+ 5-oxidoreductase | NADP + GLCN <=> NADPH + H+ + 5-Dehydrogluconate | cytosol_0 | 1.1.1.69 | fig|2848143.3.peg.2268 | -
L-Idonate:NADP oxidoreductase | NADP + L-Idonate <=> NADPH + H+ + 5-Dehydrogluconate | cytosol_0 | 1.1.1.128, 1.1.1.264 | fig|2848143.3.peg.2267 or fig|2848143.3.peg.2267 | -
L-Idonate:NAD oxidoreductase | NAD + L-Idonate <=> NADH + H+ + 5-Dehydrogluconate | cytosol_0 | 1.1.1.264, 1.1.1.366 | fig|2848143.3.peg.2267 or fig|2848143.3.peg.2267 | -

Subsystem: L-idonate degradation